Vitamins and Cofactor Biosynthesis in Veillonella sp.
Subsystem of Veillonella sp. 6_1_27 (cgj-tang/MAMBO_MCMC_run), a genome-scale metabolic model of Veillonella sp.. It holds 8 reactions and 8 genes.
The model file names no subsystems; reactions are grouped by the subsystem or pathway that their identifiers have in BiGG, VMH, KEGG or MetaCyc, so a group may be only a fragment of its pathway.

reaction | equation | compartment | EC | gene rule | PMID
ADCPS1: adenosylcobinamide-phosphate synthase | adenosyl-cobyric acid + 1-Aminopropan-2-ol + ATP → Adenosyl cobinamide + ADP + proton + hydrogenphosphate | cytosol | 6.3.1.10 | 0000000.0.peg.293 | -
ADCPS2: adenosylcobinamide-phosphate synthase | adenosyl-cobyric acid + D-1-Aminopropan-2-ol O-phosphate + ATP → Adenosyl cobinamide phosphate + ADP + proton + hydrogenphosphate | cytosol | 6.3.1.10 | 0000000.0.peg.293 | -
CPC4MT: precorrin-4 C11-methyltransferase | S-Adenosyl-L-methionine + cobalt-precorrin 4 → S-Adenosyl-L-homocysteine + cobalt-precorrin 5 + proton | cytosol | 2.1.1.133 | 0000000.0.peg.520 | -
CPC5MT: precorrin-5 C1-methyltransferase | S-Adenosyl-L-methionine + cobalt-precorrin 5 + Water → acetaldehyde + S-Adenosyl-L-homocysteine + cobalt-precorrin 6 + proton | cytosol | 2.1.1.- | 0000000.0.peg.523 | -
CPC6MT: precorrin-6Y C5,15-methyltransferase (decarboxylating) | 2 S-Adenosyl-L-methionine + cobalt-dihydro-precorrin 6 → 2 S-Adenosyl-L-homocysteine + carbon dioxide + cobalt-precorrin 8 + proton | cytosol | 2.1.1.132 | 0000000.0.peg.521 and 0000000.0.peg.522 | -
CPC8MM: precorrin-8X methylmutase | cobalt-precorrin 8 ⇌ Cobyrinate | cytosol | 5.4.1.2 | 0000000.0.peg.516 | -
CYRDAS: Cob(II)yrinate a,c-diamide synthase (glutamine-hydrolysing) | 2 ATP + Cobyrinate + 2 L-glutamine + Water → 2 ADP + Cob(II)yrinate a,c diamide + 2 L-glutamate(1-) + proton + Diphosphate | cytosol | 6.3.1.- | 0000000.0.peg.508 | -
CYRDAR: cob(II)yrinic acid a,c-diamide reductase | 2 Cob(II)yrinate a,c diamide + Nicotinamide adenine dinucleotide - reduced → 2 Cob(I)yrinate a,c diamide + proton + Nicotinamide adenine dinucleotide | cytosol | 1.16.8.1 | 450749.3.peg.508 | -

Genes: 0000000.0.peg.293, 0000000.0.peg.520, 0000000.0.peg.523, 0000000.0.peg.521, 0000000.0.peg.522, 0000000.0.peg.516, 450749.3.peg.508, 0000000.0.peg.508